rk_A_aegypti (natJimenez/eukaryo_methods): Biosynthesis of unsaturated fatty acids
Organism: an organism or community that the file does not name
13 reactions and 65 genes.
The model file names no subsystems; reactions are grouped by the subsystem or pathway that their identifiers have in BiGG, VMH, KEGG or MetaCyc, so a group may be only a fragment of its pathway.

reaction | equation | compartment | EC | gene rule | PMID
MNXR94939 | Malonyl-CoA + Palmitoyl-CoA => CoA + CO2 + 3-Oxostearoyl-CoA | system | 2.3.1.199 | XP_021698977.1 or XP_021698978.1 or XP_021698979.1 or XP_021698980.1 or XP_021698981.1 or XP_021698982.1 or XP_021698983.1 or XP_021698984.1 or XP_021698985.1 or XP_021698986.1 | -
MNXR188758: 3-hydroxyoctadecanoyl-CoA:NADP+ oxidoreductase | NADPH + H+ + 3-Oxostearoyl-CoA => NADP+ + 3-Hydroxyoctadecanoyl-CoA | system | 1.1.1.330 | XP_001653885.2 or XP_021713345.1 or XP_021713340.1 or XP_021713341.1 or XP_021713342.1 or XP_021713343.1 or XP_021713344.1 or XP_001653886.2 or XP_021713346.1 or XP_001650278.2 or XP_021701876.1 or XP_021703814.1 or XP_001651985.1 or XP_001651273.2 or XP_001650279.2 or XP_001651272.2 | -
MNXR103466 | 3-Hydroxyoctadecanoyl-CoA => H2O + (2E)-Octadecenoyl-CoA | system | 4.2.1.134 | XP_021706247.1 or XP_021706248.1 or XP_021706249.1 or XP_021706250.1 or XP_001650522.1 | -
MNXR190960: octadecanoyl-CoA:NADP+ trans-2-oxidoreductase | NADPH + H+ + (2E)-Octadecenoyl-CoA => NADP+ + Stearoyl-CoA | system | 1.3.1.93 | XP_001653426.2 or XP_021710146.1 or XP_021710144.1 | -
MNXR153219: steroyl-CoA,hydrogen-donor:oxygen oxidoreductase | Oxygen + 2 H+ + Stearoyl-CoA + 2 Ferrocytochrome b5 => 2 H2O + Oleoyl-CoA + 2 Ferricytochrome b5 | system | 1.14.19.1 | XP_021711176.1 or XP_001656545.1 or XP_001656546.1 or XP_021711196.1 or XP_021693433.1 or XP_021693434.1 or XP_021693435.1 or XP_001657083.2 or XP_021711140.1 or XP_021711148.1 or XP_021711155.1 or XP_021711166.1 or XP_001657078.2 or XP_001658411.2 or XP_001657081.2 or XP_021711121.1 | -
MNXR150111: (6Z,9Z,12Z,15Z,18Z,21Z)-tetracosahexaenoyl-CoA:oxygen 2-oxidoreductase | Oxygen + (6Z,9Z,12Z,15Z,18Z,21Z)-Tetracosahexaenoyl-CoA => Hydrogen peroxide + (2E,6Z,9Z,12Z,15Z,18Z,21Z)-Tetracosaheptaenoyl-CoA | system | 1.3.3.6 | XP_001653317.1 or XP_021704356.1 or XP_021704357.1 or XP_021704358.1 or XP_021704359.1 or XP_001650659.2 or XP_001655562.1 or XP_021702272.1 or XP_021702273.1 or XP_001653457.2 or XP_021700271.1 or XP_021700272.1 | -
MNXR189193: (3R,6Z,9Z,12Z,15Z,18Z,21Z)-3-hydroxytetracosahexaenoyl-CoA hydro-lyase | (3R,6Z,9Z,12Z,15Z,18Z,21Z)-3-Hydroxytetracosahexaenoyl-CoA <=> H2O + (2E,6Z,9Z,12Z,15Z,18Z,21Z)-Tetracosaheptaenoyl-CoA | system | 4.2.1.119 | XP_001652466.1 or XP_021700315.1 | -
MNXR189195: (3R,6Z,9Z,12Z,15Z,18Z,21Z)-3-hydroxytetracosahexaenoyl-CoA:NAD+ oxidoreductase | NAD+ + (3R,6Z,9Z,12Z,15Z,18Z,21Z)-3-Hydroxytetracosahexaenoyl-CoA => NADH + H+ + (6Z,9Z,12Z,15Z,18Z,21Z)-3-Oxotetracosahexaenoyl-CoA | system | 1.1.1.- | XP_001652466.1 or XP_021700315.1 | -
MNXR111520: (4Z,7Z,10Z,13Z,16Z,19Z)-docosahexaenoyl-CoA:acetyl-CoA C-acyltransferase | Acetyl-CoA + (4Z,7Z,10Z,13Z,16Z,19Z)-Docosahexaenoyl-CoA <=> CoA + (6Z,9Z,12Z,15Z,18Z,21Z)-3-Oxotetracosahexaenoyl-CoA | system | 2.3.1.16, 2.3.1.176 | XP_001662127.2 | -
MNXR150113: (6Z,9Z,12Z,15Z,18Z)-tetracosapentaenoyl-CoA:oxygen 2-oxidoreductase | Oxygen + (6Z,9Z,12Z,15Z,18Z)-Tetracosapentaenoyl-CoA => Hydrogen peroxide + (2E,6Z,9Z,12Z,15Z,18Z)-Tetracosahexaenoyl-CoA | system | 1.3.3.6 | XP_001653317.1 or XP_021704356.1 or XP_021704357.1 or XP_021704358.1 or XP_021704359.1 or XP_001650659.2 or XP_001655562.1 or XP_021702272.1 or XP_021702273.1 or XP_001653457.2 or XP_021700271.1 or XP_021700272.1 | -
MNXR150115: (3R,6Z,9Z,12Z,15Z,18Z)-3-hydroxytetracosapentaenoyl-CoA hydro-lyase | (3R,6Z,9Z,12Z,15Z,18Z)-3-Hydroxytetracosapentaenoyl-CoA <=> H2O + (2E,6Z,9Z,12Z,15Z,18Z)-Tetracosahexaenoyl-CoA | system | 4.2.1.119 | XP_001652466.1 or XP_021700315.1 | -
MNXR150117: (3R,6Z,9Z,12Z,15Z,18Z)-3-hydroxytetracosapentaenoyl-CoA:NAD+ oxidoreductase | NAD+ + (3R,6Z,9Z,12Z,15Z,18Z)-3-Hydroxytetracosapentaenoyl-CoA => NADH + H+ + (6Z,9Z,12Z,15Z,18Z)-3-Oxotetracosapentaenoyl-CoA | system | 1.1.1.- | XP_001652466.1 or XP_021700315.1 | -
MNXR111536: (4Z,7Z,10Z,13Z,16Z)-docosapentaenoyl-CoA:acetyl-CoA C-acyltransferase | Acetyl-CoA + (4Z,7Z,10Z,13Z,16Z)-Docosapentaenoyl-CoA <=> CoA + (6Z,9Z,12Z,15Z,18Z)-3-Oxotetracosapentaenoyl-CoA | system | 2.3.1.16, 2.3.1.176 | XP_001662127.2 | -